A KEGG organism pathway
Organism: Mesoterricola silvestris (Prokaryotes > Bacteria > Acidobacteriota > Mesoterricola)
The steps and any description are KEGG's general ones. This genome's genes are matched to them by orthology.
Only part of this genome's gene assignments is listed here.

Reaction sequence 1:
(1) D-Fructose 6-phosphate => D-Glucosamine 6-phosphate. L-Glutamine + D-Fructose 6-phosphate <=> L-Glutamate + D-Glucosamine 6-phosphate (R00768, EC 2.6.1.16). Catalysed by glutamine---fructose-6-phosphate transaminase (isomerizing): glmS (METEAL_27180).
(2) D-Glucosamine 6-phosphate => alpha-D-Glucosamine 1-phosphate. alpha-D-Glucosamine 1-phosphate <=> D-Glucosamine 6-phosphate (R02060, EC 5.4.2.10). Catalysed by phosphoglucosamine mutase: glmM (METEAL_16700).
(3) alpha-D-Glucosamine 1-phosphate => N-Acetyl-alpha-D-glucosamine 1-phosphate. Acetyl-CoA + alpha-D-Glucosamine 1-phosphate <=> CoA + N-Acetyl-alpha-D-glucosamine 1-phosphate (R05332, EC 2.3.1.157). Catalysed by bifunctional UDP-N-acetylglucosamine pyrophosphorylase / glucosamine-1-phosphate N-acetyltransferase: glmU (METEAL_19980).
(4) N-Acetyl-alpha-D-glucosamine 1-phosphate => UDP-N-acetyl-alpha-D-glucosamine. UTP + N-Acetyl-alpha-D-glucosamine 1-phosphate <=> Diphosphate + UDP-N-acetyl-alpha-D-glucosamine (R00416, EC 2.7.7.23). Catalysed by bifunctional UDP-N-acetylglucosamine pyrophosphorylase / glucosamine-1-phosphate N-acetyltransferase: glmU.
(5) UDP-N-acetyl-alpha-D-glucosamine => UDP-N-acetyl-3-(1-carboxyvinyl)-D-glucosamine. Phosphoenolpyruvate + UDP-N-acetyl-alpha-D-glucosamine <=> UDP-N-acetyl-3-(1-carboxyvinyl)-D-glucosamine + Orthophosphate (R00660, EC 2.5.1.7). Catalysed by UDP-N-acetylglucosamine 1-carboxyvinyltransferase: murA (METEAL_03440).
(6) UDP-N-acetyl-3-(1-carboxyvinyl)-D-glucosamine => UDP-N-acetylmuramate. UDP-N-acetylmuramate + NAD+ <=> UDP-N-acetyl-3-(1-carboxyvinyl)-D-glucosamine + NADH + H+ (R03191, EC 1.3.1.98). Catalysed by UDP-N-acetylmuramate dehydrogenase: METEAL_35370. Alternatively: UDP-N-acetylmuramate + NADP+ <=> UDP-N-acetyl-3-(1-carboxyvinyl)-D-glucosamine + NADPH + H+ (R03192, EC 1.3.1.98). Catalysed by UDP-N-acetylmuramate dehydrogenase: METEAL_35370.

Reaction sequence 2:
(1) Sedoheptulose 7-phosphate <=> D-glycero-beta-D-manno-Heptose 7-phosphate (R05645, EC 5.3.1.28). Catalysed by D-sedoheptulose 7-phosphate isomerase: gmhA (METEAL_02460), gmhA1 (METEAL_38000).
(2) D-glycero-beta-D-manno-Heptose 7-phosphate => D-glycero-beta-D-manno-Heptose 1,7-bisphosphate. ATP + D-glycero-beta-D-manno-Heptose 7-phosphate <=> ADP + D-glycero-beta-D-manno-Heptose 1,7-bisphosphate (R05646, EC 2.7.1.167). Catalysed by D-glycero-beta-D-manno-heptose-7-phosphate kinase: METEAL_03520.
(3) D-glycero-beta-D-manno-Heptose 1,7-bisphosphate => D-glycero-beta-D-manno-Heptose 1-phosphate. D-glycero-beta-D-manno-Heptose 1,7-bisphosphate + H2O <=> D-glycero-beta-D-manno-Heptose 1-phosphate + Orthophosphate (R05647, EC 3.1.3.82). Catalysed by D-glycero-D-manno-heptose 1,7-bisphosphate phosphatase: gmhB (METEAL_14220).
(4) D-glycero-beta-D-manno-Heptose 1-phosphate => ADP-D-glycero-beta-D-manno-heptose. ATP + D-glycero-beta-D-manno-Heptose 1-phosphate <=> Diphosphate + ADP-D-glycero-beta-D-manno-heptose (R05644, EC 2.7.7.70). Catalysed by D-glycero-beta-D-manno-heptose 1-phosphate adenylyltransferase: METEAL_02700.
(5) ADP-D-glycero-beta-D-manno-heptose <=> ADP-L-glycero-beta-D-manno-heptose (R05176, EC 5.1.3.20). Catalysed by ADP-L-glycero-D-manno-heptose 6-epimerase: hldD (METEAL_41790).

Reaction sequence 3:
(1) D-Ribulose 5-phosphate => D-Arabinose 5-phosphate. D-Arabinose 5-phosphate <=> D-Ribulose 5-phosphate (R01530, EC 5.3.1.13). Catalysed by arabinose-5-phosphate isomerase: METEAL_21970.
(2) D-Arabinose 5-phosphate => 3-Deoxy-D-manno-octulosonate 8-phosphate. 3-Deoxy-D-manno-octulosonate 8-phosphate + Orthophosphate <=> Phosphoenolpyruvate + D-Arabinose 5-phosphate + H2O (R03254, EC 2.5.1.55). Catalysed by 2-dehydro-3-deoxyphosphooctonate aldolase (KDO 8-P synthase): kdsA (METEAL_00730).
(3) 3-Deoxy-D-manno-octulosonate 8-phosphate => 3-Deoxy-D-manno-octulosonate. 3-Deoxy-D-manno-octulosonate 8-phosphate + H2O <=> 3-Deoxy-D-manno-octulosonate + Orthophosphate (R03350, EC 3.1.3.45). Catalysed by 3-deoxy-D-manno-octulosonate 8-phosphate phosphatase (KDO 8-P phosphatase): kdsC (METEAL_03290).
(4) 3-Deoxy-D-manno-octulosonate => CMP-3-deoxy-D-manno-octulosonate. CTP + 3-Deoxy-D-manno-octulosonate <=> Diphosphate + CMP-3-deoxy-D-manno-octulosonate (R03351, EC 2.7.7.38). Catalysed by 3-deoxy-manno-octulosonate cytidylyltransferase (CMP-KDO synthetase): kdsB (METEAL_17360).

Reaction sequence 4:
(1) D-Glucose 1-phosphate => dTDP-glucose. dTTP + D-Glucose 1-phosphate <=> Diphosphate + dTDP-glucose (R02328, EC 2.7.7.24). Catalysed by glucose-1-phosphate thymidylyltransferase: METEAL_02590.
(2) dTDP-glucose => dTDP-4-oxo-6-deoxy-D-glucose. dTDP-glucose <=> dTDP-4-oxo-6-deoxy-D-glucose + H2O (R06513, EC 4.2.1.46). Catalysed by dTDP-glucose 4,6-dehydratase: rfbB_1 (METEAL_01830), METEAL_01940, rfbB_2 (METEAL_02560).
(3) dTDP-4-oxo-6-deoxy-D-glucose <=> dTDP-4-dehydro-beta-L-rhamnose (R06514, EC 5.1.3.13). Catalysed by dTDP-4-dehydrorhamnose 3,5-epimerase: METEAL_02580.
(4) dTDP-4-dehydro-beta-L-rhamnose => dTDP-L-rhamnose. dTDP-L-rhamnose + NADP+ <=> dTDP-4-dehydro-beta-L-rhamnose + NADPH + H+ (R02777, EC 1.1.1.133). Catalysed by dTDP-4-dehydrorhamnose reductase: rmlD (METEAL_02570).

Reaction sequence 5:
(1) Sedoheptulose 7-phosphate <=> D-glycero-alpha-D-manno-Heptose 7-phosphate (R09769, EC 5.3.1.28). Catalysed by D-sedoheptulose 7-phosphate isomerase: gmhA, gmhA1.
(2) D-glycero-alpha-D-manno-Heptose 7-phosphate => D-glycero-alpha-D-manno-Heptose 1,7-bisphosphate. D-glycero-alpha-D-manno-Heptose 7-phosphate + ATP <=> D-glycero-alpha-D-manno-Heptose 1,7-bisphosphate + ADP (R09770, EC 2.7.1.168). Catalysed by D-glycero-alpha-D-manno-heptose-7-phosphate kinase: METEAL_02470.
(3) D-glycero-alpha-D-manno-Heptose 1,7-bisphosphate => D-glycero-alpha-D-manno-Heptose 1-phosphate. D-glycero-alpha-D-manno-Heptose 1,7-bisphosphate + H2O <=> D-glycero-alpha-D-manno-Heptose 1-phosphate + Orthophosphate (R09771, EC 3.1.3.83). Catalysed by D-glycero-D-manno-heptose 1,7-bisphosphate phosphatase: gmhB.
(4) D-glycero-alpha-D-manno-Heptose 1-phosphate => GDP-D-glycero-alpha-D-manno-heptose. D-glycero-alpha-D-manno-Heptose 1-phosphate + GTP <=> GDP-D-glycero-alpha-D-manno-heptose + Diphosphate (R09772, EC 2.7.7.71). Catalysed by D-glycero-alpha-D-manno-heptose 1-phosphate guanylyltransferase: hddC (METEAL_02450).

Reaction sequence 6:
(1) UDP-N-acetyl-alpha-D-glucosamine => UDP-N-acetyl-2-amino-2-deoxy-D-glucuronate. UDP-N-acetyl-alpha-D-glucosamine + 2 NAD+ + H2O <=> UDP-N-acetyl-2-amino-2-deoxy-D-glucuronate + 2 NADH + 2 H+ (R00421, EC 1.1.1.136). Catalysed by UDP-N-acetyl-D-glucosamine/UDP-N-acetyl-D-galactosamine dehydrogenase: METEAL_09440; UDP-N-acetyl-D-glucosamine dehydrogenase: METEAL_03900.
(2) UDP-N-acetyl-2-amino-2-deoxy-D-glucuronate <=> UDP-N-acetyl-D-galactosaminuronic acid (R08706, EC 5.1.3.45). Catalysed by UDP-N-acetylglucosamine/UDP-N-acetyl-alpha-D-glucosaminouronate 4-epimerase: wbpP (METEAL_09450).
(3) From the substrate of step 1: UDP-N-acetyl-alpha-D-glucosamine <=> UDP-N-acetyl-D-galactosamine (R00418, EC 5.1.3.7). Catalysed by UDP-N-acetylglucosamine/UDP-N-acetyl-alpha-D-glucosaminouronate 4-epimerase: wbpP.
(4) UDP-N-acetyl-D-galactosamine => UDP-N-acetyl-D-galactosaminuronic acid. UDP-N-acetyl-D-galactosamine + 2 NAD+ + H2O <=> UDP-N-acetyl-D-galactosaminuronic acid + 2 NADH + 2 H+ (R06894, EC 1.1.1.-). Catalysed by UDP-N-acetyl-D-glucosamine/UDP-N-acetyl-D-galactosamine dehydrogenase: METEAL_09440.

Reaction sequence 7:
(1) GDP-mannose => GDP-4-dehydro-6-deoxy-D-mannose. GDP-mannose <=> GDP-4-dehydro-6-deoxy-D-mannose + H2O (R00888, EC 4.2.1.47). Catalysed by GDPmannose 4,6-dehydratase: gmd (METEAL_02490).
(2) GDP-4-dehydro-6-deoxy-D-mannose => GDP-4-dehydro-3,6-dideoxy-alpha-D-mannose. GDP-4-dehydro-6-deoxy-D-mannose + L-Glutamate <=> GDP-4-dehydro-3,6-dideoxy-alpha-D-mannose + 2-Oxoglutarate + Ammonia (R11409, EC 4.2.1.168). Catalysed by GDP-4-dehydro-6-deoxy-alpha-D-mannose 3-dehydratase: METEAL_02510.
(3) GDP-4-dehydro-3,6-dideoxy-alpha-D-mannose => GDP-beta-L-colitose. GDP-beta-L-colitose + NAD+ <=> GDP-4-dehydro-3,6-dideoxy-alpha-D-mannose + NADH + H+ (R10420, EC 1.1.1.356). Catalysed by GDP-L-colitose synthase: fcl (METEAL_02500). Alternatively: GDP-beta-L-colitose + NADP+ <=> GDP-4-dehydro-3,6-dideoxy-alpha-D-mannose + NADPH + H+ (R10421, EC 1.1.1.356). Catalysed by GDP-L-colitose synthase: fcl.

Reaction sequence 8:
(1) alpha-D-Glucose => alpha-D-Glucose 6-phosphate. ATP + alpha-D-Glucose <=> ADP + alpha-D-Glucose 6-phosphate (R01786, EC 2.7.1.2). Catalysed by glucokinase: glk (METEAL_11530).
(2) alpha-D-Glucose 6-phosphate => D-Glucose 1-phosphate. D-Glucose 1-phosphate <=> alpha-D-Glucose 6-phosphate (R00959, EC 5.4.2.2). Catalysed by phosphoglucomutase: METEAL_23020.
(3) D-Glucose 1-phosphate => UDP-glucose. UTP + D-Glucose 1-phosphate <=> Diphosphate + UDP-glucose (R00289, EC 2.7.7.9). Catalysed by UTP--glucose-1-phosphate uridylyltransferase: METEAL_40570.

Reaction sequence 9 (genes listed for only part of it):
(1) UDP-glucose => UDP-glucuronate. UDP-glucose + H2O + 2 NAD+ <=> UDP-glucuronate + 2 NADH + 2 H+ (R00286, EC 1.1.1.22). Catalysed by UDPglucose 6-dehydrogenase: METEAL_01840, ugd (METEAL_17470).
(2) UDP-glucuronate => UDP-L-Ara4O. UDP-glucuronate + NAD+ <=> UDP-L-Ara4O + CO2 + NADH + H+ (R07658, EC 1.1.1.305). Catalysed by UDP-4-amino-4-deoxy-L-arabinose formyltransferase / UDP-glucuronic acid dehydrogenase (UDP-4-keto-hexauronic acid decarboxylating): METEAL_31930.
(3) UDP-L-Ara4O => UDP-L-Ara4N. Reaction R07659.
(4) UDP-L-Ara4N => UDP-L-Ara4FN. 10-Formyltetrahydrofolate + UDP-L-Ara4N <=> Tetrahydrofolate + UDP-L-Ara4FN (R07660, EC 2.1.2.13). Catalysed by UDP-4-amino-4-deoxy-L-arabinose formyltransferase / UDP-glucuronic acid dehydrogenase (UDP-4-keto-hexauronic acid decarboxylating): METEAL_31930.
(5) UDP-L-Ara4FN => Undecaprenyl phosphate alpha-L-Ara4FN. UDP-L-Ara4FN + di-trans,poly-cis-Undecaprenyl phosphate <=> Undecaprenyl phosphate alpha-L-Ara4FN + UDP (R07661, EC 2.4.2.53). Catalysed by undecaprenyl-phosphate 4-deoxy-4-formamido-L-arabinose transferase: arnC (METEAL_37550).
(6) Undecaprenyl phosphate alpha-L-Ara4FN => Undecaprenyl phosphate alpha-L-Ara4N. Reaction R07662.

Reaction sequence 10 (genes listed for only part of it):
(1) D-Fructose 6-phosphate <=> D-Mannose 6-phosphate. D-Mannose 6-phosphate <=> D-Fructose 6-phosphate (R00772, EC 5.3.1.8). Catalysed by mannose-1-phosphate guanylyltransferase / mannose-6-phosphate isomerase: METEAL_06660.
(2) D-Mannose 6-phosphate => D-Mannose 1-phosphate. Reaction R01818.
(3) D-Mannose 1-phosphate => GDP-mannose. GTP + D-Mannose 1-phosphate <=> Diphosphate + GDP-mannose (R00885, EC 2.7.7.13). Catalysed by mannose-1-phosphate guanylyltransferase: manC (METEAL_06650); mannose-1-phosphate guanylyltransferase / mannose-6-phosphate isomerase: METEAL_06660.
(4) GDP-mannose => GDP-4-dehydro-6-deoxy-D-mannose. Reaction R00888 (gmd), as in step 1 of reaction sequence 7.
(5) GDP-4-dehydro-6-deoxy-D-mannose => GDP-4-amino-4,6-dideoxy-alpha-D-mannose. Reaction R10460.

Reaction sequence 11 (genes listed for only part of it):
(1) 1,6-Anhydro-N-acetyl-beta-muramate => N-Acetylmuramic acid 6-phosphate. ATP + 1,6-Anhydro-N-acetyl-beta-muramate + H2O <=> ADP + N-Acetylmuramic acid 6-phosphate (R12755, EC 2.7.1.170). Catalysed by anhydro-N-acetylmuramic acid kinase: anmK (METEAL_29870).
(2) N-Acetylmuramic acid 6-phosphate => N-Acetylmuramate. Reaction R11785.
(3) N-Acetylmuramate => N-Acetylmuramic acid alpha-1-phosphate. N-Acetylmuramate + ATP <=> N-Acetylmuramic acid alpha-1-phosphate + ADP (R11024, EC 2.7.1.221). Catalysed by N-acetylmuramate 1-kinase: METEAL_38900.
(4) N-Acetylmuramic acid alpha-1-phosphate => UDP-N-acetylmuramate. Reaction R11025.

Further reactions:
- D-Glucose 1-phosphate => CDP-glucose. CTP + D-Glucose 1-phosphate <=> Diphosphate + CDP-glucose (R00956, EC 2.7.7.33). Catalysed by glucose-1-phosphate cytidylyltransferase: METEAL_01820.
- CDP-4-dehydro-6-deoxy-D-glucose => CDP-4-dehydro-3,6-dideoxy-D-glucose. CDP-4-dehydro-3,6-dideoxy-D-glucose + NAD+ + H2O <=> CDP-4-dehydro-6-deoxy-D-glucose + NADH + H+ (R03391, EC 1.17.1.1). Catalysed by CDP-4-dehydro-6-deoxyglucose reductase, E1: rfbH (METEAL_01850).
- CDP-4-dehydro-6-deoxy-D-glucose => CDP-4-dehydro-3,6-dideoxy-D-glucose. CDP-4-dehydro-3,6-dideoxy-D-glucose + NADP+ + H2O <=> CDP-4-dehydro-6-deoxy-D-glucose + NADPH + H+ (R03392, EC 1.17.1.1). Catalysed by CDP-4-dehydro-6-deoxyglucose reductase, E1: rfbH.
- dTDP-4-oxo-6-deoxy-D-glucose => dTDP-4-amino-4,6-dideoxy-D-galactose. dTDP-4-amino-4,6-dideoxy-D-galactose + 2-Oxoglutarate <=> dTDP-4-oxo-6-deoxy-D-glucose + L-Glutamate (R04438, EC 2.6.1.59). Catalysed by dTDP-4-amino-4,6-dideoxygalactose transaminase: METEAL_39870.
- UDP-glucuronate => UDP-D-xylose. UDP-glucuronate <=> UDP-D-xylose + CO2 (R01384, EC 4.1.1.35). Catalysed by UDP-glucuronate decarboxylase: rfbB_1.
- UDP-glucose <=> UDP-alpha-D-galactose (R00291, EC 5.1.3.2). Catalysed by UDP-glucose 4-epimerase: METEAL_02630.
- D-Glucose 1-phosphate => ADP-glucose. ATP + D-Glucose 1-phosphate <=> Diphosphate + ADP-glucose (R00948, EC 2.7.7.27). Catalysed by glucose-1-phosphate adenylyltransferase: glgC_1 (METEAL_16950), glgC_2 (METEAL_39770).
- alpha-D-Glucose 6-phosphate <=> D-Fructose 6-phosphate (R13199, EC 5.3.1.9). Catalysed by glucose-6-phosphate isomerase: pgi (METEAL_13270).
- N-Acetyl-D-glucosamine => N-Acetyl-alpha-D-glucosamine 1-phosphate. N-Acetyl-D-glucosamine + ATP <=> N-Acetyl-alpha-D-glucosamine 1-phosphate + ADP (R08968, EC 2.7.1.162, 2.7.1.-). Catalysed by N-acetylmuramate 1-kinase: METEAL_38900.
- D-Fructose => D-Fructose 6-phosphate. ATP + D-Fructose <=> ADP + D-Fructose 6-phosphate (R00760, EC 2.7.1.4). Catalysed by fructokinase: METEAL_41360.

This pathway is Biosynthesis of nucleotide sugars - Mesoterricola silvestris.
KEGG pathway msil01250
Class: Pathway map

Modules complete in this genome:
- CMP-KDO biosynthesis, ribulose-5P => CMP-KDO (M00063)
- ADP-LDmanHep biosynthesis, sedoheptulose-7P => ADP-LDmanHep (M00064)
- UDP-Glc biosynthesis, Glc => UDP-Glc (M00549)
- dTDP-L-Rha biosynthesis, Glc-1P => dTDP-L-Rha (M00793)
- UDP-GlcNAc biosynthesis, prokaryotes, Fru-6P => UDP-GlcNAc (M00909)
- UDP-MurNAc biosynthesis, Fru-6P => UDP-MurNAc (M00995)
- GDP-DDmanHep biosynthesis, sedoheptulose-7P => GDP-DDmanHep (M01028)
- UDP-GalNAcA biosynthesis, UDP-GlcNAc => UDP-GalNAcA (M01036)
- GDP-L-Col biosynthesis, GDP-Man => GDP-L-Col (M01017)
